# Pentose phosphate pathway - Streptococcus pyogenes NZ131 (serotype M49)
KEGG pathway soz00030
Organism: Streptococcus pyogenes NZ131 (serotype M49) (Prokaryotes > Bacteria > Bacilli > Streptococcus)
Genes are placed on KEGG's reference pathway by orthology. The organism may not use every step.
Class: Metabolism > Carbohydrate metabolism

[Pentose phosphate pathway, non-oxidative phase, fructose-6P => ribose-5P (module M00007, complete in this genome)]
(1) D-Fructose 6-phosphate + D-Glyceraldehyde 3-phosphate <=> D-Erythrose 4-phosphate + D-Xylulose 5-phosphate (R01067, EC 2.2.1.1). Catalysed by transketolase: tkt (Spy49_1300c).
(2) D-Erythrose 4-phosphate + D-Fructose 6-phosphate <=> Sedoheptulose 7-phosphate + D-Glyceraldehyde 3-phosphate. Sedoheptulose 7-phosphate + D-Glyceraldehyde 3-phosphate <=> D-Erythrose 4-phosphate + D-Fructose 6-phosphate (R08575, EC 2.2.1.2). Catalysed by transaldolase: tal (Spy49_1301c), Spy49_1609c.
(3) Sedoheptulose 7-phosphate + D-Glyceraldehyde 3-phosphate <=> D-Ribose 5-phosphate + D-Xylulose 5-phosphate (R01641, EC 2.2.1.1). Catalysed by transketolase: tkt.
(4) D-Xylulose 5-phosphate <=> D-Ribulose 5-phosphate. D-Ribulose 5-phosphate <=> D-Xylulose 5-phosphate (R01529, EC 5.1.3.1). Catalysed by ribulose-phosphate 3-epimerase: rpe (Spy49_0224).
(5) D-Ribulose 5-phosphate <=> D-Ribose 5-phosphate. D-Ribose 5-phosphate <=> D-Ribulose 5-phosphate (R01056, EC 5.3.1.6). Catalysed by ribose 5-phosphate isomerase A: rpiA (Spy49_0704).

[Pentose phosphate pathway (Pentose phosphate cycle) (module M00004, partly present)]
(1) beta-D-Glucose 6-phosphate => D-Glucono-1,5-lactone 6-phosphate. Reaction R02736 or R10907. No gene is listed for this step.
(2) D-Glucono-1,5-lactone 6-phosphate => 6-Phospho-D-gluconate. Reaction R02035. No gene is listed for this step.
(3) 6-Phospho-D-gluconate => D-Ribulose 5-phosphate. Reaction R01528 or R10221. No gene is listed for this step.
(4) D-Ribulose 5-phosphate <=> D-Xylulose 5-phosphate. Reaction R01529 (rpe), as in step 4 of module M00007.
(5) From the product of step 3: D-Ribulose 5-phosphate <=> D-Ribose 5-phosphate. Reaction R01056 (rpiA), as in step 5 of module M00007.
(6) D-Ribose 5-phosphate + D-Xylulose 5-phosphate <=> Sedoheptulose 7-phosphate + D-Glyceraldehyde 3-phosphate. Reaction R01641 (tkt), as in step 3 of module M00007.
(7) Sedoheptulose 7-phosphate + D-Glyceraldehyde 3-phosphate <=> D-Erythrose 4-phosphate + D-Fructose 6-phosphate. Reaction R08575 (tal, Spy49_1609c), as in step 2 of module M00007.
(8) D-Erythrose 4-phosphate + D-Xylulose 5-phosphate <=> D-Fructose 6-phosphate + D-Glyceraldehyde 3-phosphate. Reaction R01067 (tkt), as in step 1 of module M00007.
(9) D-Fructose 6-phosphate <=> alpha-D-Glucose 6-phosphate. alpha-D-Glucose 6-phosphate <=> D-Fructose 6-phosphate (R13199, EC 5.3.1.9). Catalysed by glucose-6-phosphate isomerase: pgi (Spy49_0188).
(10) alpha-D-Glucose 6-phosphate <=> beta-D-Glucose 6-phosphate (R02739, EC 5.3.1.9). Catalysed by glucose-6-phosphate isomerase: pgi.

[Formaldehyde assimilation, ribulose monophosphate pathway (module M00345, partly present)]
(1) D-Ribulose 5-phosphate + Formaldehyde <=> D-arabino-Hex-3-ulose 6-phosphate. Reaction R05338. No gene is listed for this step.
(2) D-arabino-Hex-3-ulose 6-phosphate <=> D-Fructose 6-phosphate. Reaction R05339. No gene is listed for this step.
(3) D-Fructose 6-phosphate => D-Fructose 1,6-bisphosphate. ATP + D-Fructose 6-phosphate <=> ADP + D-Fructose 1,6-bisphosphate (R00756, EC 2.7.1.11). Catalysed by 6-phosphofructokinase 1: pfk (Spy49_1018c).
(4) D-Fructose 1,6-bisphosphate <=> D-Glyceraldehyde 3-phosphate. D-Fructose 1,6-bisphosphate <=> Glycerone phosphate + D-Glyceraldehyde 3-phosphate (R01068, EC 4.1.2.13). Catalysed by fructose-bisphosphate aldolase, class II: fba (Spy49_1559c).

[Further reactions]
- 2-Dehydro-3-deoxy-6-phospho-D-gluconate <=> D-Glyceraldehyde 3-phosphate + Pyruvate (R05605, EC 4.1.2.14). Catalysed by 2-dehydro-3-deoxyphosphogluconate aldolase / (4S)-4-hydroxy-2-oxoglutarate aldolase: kdgA (Spy49_0533).
- D-Ribose 5-phosphate <=> 5-Phospho-alpha-D-ribose 1-diphosphate. ATP + D-Ribose 5-phosphate <=> AMP + 5-Phospho-alpha-D-ribose 1-diphosphate (R01049, EC 2.7.6.1). Catalysed by ribose-phosphate pyrophosphokinase: prs (Spy49_0875c), prsA (Spy49_0016).
- 2-Dehydro-3-deoxy-D-gluconate => 2-Dehydro-3-deoxy-6-phospho-D-gluconate. ATP + 2-Dehydro-3-deoxy-D-gluconate <=> ADP + 2-Dehydro-3-deoxy-6-phospho-D-gluconate (R01541, EC 2.7.1.45). Catalysed by 2-dehydro-3-deoxygluconokinase: kdgK (Spy49_0532).
- D-Glyceraldehyde 3-phosphate => 3-Phospho-D-glycerate. D-Glyceraldehyde 3-phosphate + NADP+ + H2O <=> 3-Phospho-D-glycerate + NADPH + H+ (R01058, EC 1.2.1.9). Catalysed by glyceraldehyde-3-phosphate dehydrogenase (NADP+): gapN (Spy49_1093c).
- alpha-D-Glucose 6-phosphate <=> beta-D-Fructose 6-phosphate (R02740, EC 5.3.1.9). Catalysed by glucose-6-phosphate isomerase: pgi.
- alpha-D-Ribose 1-phosphate <=> D-Ribose 5-phosphate (R01057, EC 5.4.2.2, 5.4.2.7). Catalysed by phosphoglucomutase: pgmA (Spy49_0970), Spy49_1159c; phosphopentomutase: deoB (Spy49_0705).
- 2-Deoxy-D-ribose 1-phosphate <=> 2-Deoxy-D-ribose 5-phosphate (R02749, EC 5.4.2.7). Catalysed by phosphopentomutase: deoB.
- 2-Deoxy-D-ribose 5-phosphate <=> D-Glyceraldehyde 3-phosphate. 2-Deoxy-D-ribose 5-phosphate <=> D-Glyceraldehyde 3-phosphate + Acetaldehyde (R01066, EC 4.1.2.4). Catalysed by deoxyribose-phosphate aldolase: deoC (Spy49_1540c).

[Modules complete in this genome]
- PRPP biosynthesis, ribose-5P => PRPP (M00005)
- Pentose phosphate pathway, non-oxidative phase, fructose-6P => ribose-5P (M00007)
